# Gluconeogenesis from L-Malic Acid (SMP0398832)

Organism: Fusobacterium nucleatum subsp. animalis 4_8
Category: Metabolite Pathway / Metabolic
Propagated by homology from SMP0000839

## Description
Gluconeogenesis from L-malic acid starts from the introduction of L-malic acid into cytoplasm either through a C4 dicarboxylate / orotate:H+ symporter or a dicarboxylate transporter (succinic acid antiporter). L-malic acid is then metabolized through 3 possible ways: NAD driven malate dehydrogenase resulting in oxalacetic acid, NADP driven malate dehydrogenase B resulting pyruvic acid or malate dehydrogenase, NAD-requiring resulting in pyruvic acid. Oxalacetic acid is processed by phosphoenolpyruvate carboxykinase (ATP driven) while pyruvic acid is processed by phosphoenolpyruvate synthetase resulting in phosphoenolpyruvic acid. This compound is dehydrated by enolase resulting in an 2-phosphoglyceric acid which is then isomerized by 2,3-bisphosphoglycerate-independent phosphoglycerate mutase resulting in a 3-phosphoglyceric acid which is phosphorylated by an ATP driven phosphoglycerate kinase resulting in a glyceric acid 1,3-biphosphate. This compound undergoes an NADH driven glyceraldehyde 3-phosphate dehydrogenase reaction resulting in a D-Glyceraldehyde 3-phosphate which is first isomerized into dihydroxyacetone phosphate through an triosephosphate isomerase. D-glyceraldehyde 3-phosphate and Dihydroxyacetone phosphate react through a fructose biphosphate aldolase protein complex resulting in a fructose 1,6-biphosphate. Fructose 1,6-biphosphateis is metabolized by a fructose-1,6-bisphosphatase resulting in a Beta-D-fructofuranose 6-phosphate which is then isomerized into a Beta-D-glucose 6-phosphate through a glucose-6-phosphate isomerase.